# De Novo Triacylglycerol Biosynthesis TG(18:2(9Z,12Z)/20:3(8Z,11Z,14Z)/22:4(7Z,10Z,13Z,16Z)) (SMP0090798, PW091818)

Organism: Rattus norvegicus
Category: Metabolic

## Summary
A triglyceride (TG, triacylglycerol, TAG, or triacylglyceride) is an ester derived from glycerol and three fatty acids. Triglycerides are the main constituents of body fat in humans and other animals, as well as vegetable fat. They are also present in the blood to enable the bidirectional transference of adipose fat and blood glucose from the liver, and are a major component of human skin oils (Wikipedia). De novo biosynthesis of triglycerides is also known as the phosphatidic acid pathway, and it is mainly associated with the liver and adipose tissue. All membrane-localized enzymes are coloured dark green in the image. First, dihydroxyacetone phosphate (or glycerone phosphate) from glycolysis is used by the cytosolic enzyme glycerol-3-phosphate dehydrogenase [NAD(+)] to synthesize sn-glycerol 3-phosphate. Second, the mitochondrial outer membrane enzyme glycerol-3-phosphate acyltransferase esterifies an acyl-group to the sn-1 position of sn-glycerol 3-phosphate to form 1-acyl-sn-glycerol 3-phosphate (lysophosphatidic acid or LPA). The next three steps are localized to the endoplasmic reticulum membrane. The enzyme 1-acyl-sn-glycerol-3-phosphate acyltransferase converts LPA into phosphatidic acid (1,2-diacyl-sn-glycerol 3-phosphate) by esterifying an acyl-group to the sn-2 position of the glycerol backbone. Next, magnesium-dependent phosphatidate phosphatase catalyzes the conversion of phosphatidic acid into diacylglycerol. Last, the enzyme diacylglycerol O-acyltransferase synthesizes triacylglycerol from diacylglycerol and a fatty acyl-CoA.

## Proteins
Glycerol-3-phosphate dehydrogenase [NAD(+)] (Gpd1l, D3ZAP9); Glycerol-3-phosphate acyltransferase 2, mitochondrial (Gpat2, D3ZI76); 1-acylglycerol-3-phosphate O-acyltransferase 1; Lipin 2; Diacylglycerol O-acyltransferase 1 (Dgat1, Q9ERM3)

## Metabolites
Adrenoyl-CoA; Coenzyme A; DG(18:2(9Z,12Z)/20:3(8Z,11Z,14Z)/0:0); Dihomo-gamma-Linolenoyl-CoA; Dihydroxyacetone phosphate; Glycerol 3-phosphate; Hydrogen Ion; LPA(18:2(9Z,12Z)/0:0); Linoleoyl-CoA; NAD; NADH; PA(18:2(9Z,12Z)/20:3(8Z,11Z,14Z)); Phosphate; TG(18:2(9Z,12Z)/20:3(8Z,11Z,14Z)/22:4(7Z,10Z,13Z,16Z)); Water

## Reactions
1. NADH + Dihydroxyacetone phosphate + Hydrogen Ion => NAD + Glycerol 3-phosphate; enzyme: Glycerol-3-phosphate dehydrogenase [NAD(+)], cytoplasmic (Gpd1l)
2. Linoleoyl-CoA + Glycerol 3-phosphate => Coenzyme A + LPA(18:2(9Z,12Z)/0:0); enzyme: Glycerol-3-phosphate acyltransferase 2, mitochondrial (Gpat2)
3. Transport: LPA(18:2(9Z,12Z)/0:0) [Mitochondrial Outer Membrane] => LPA(18:2(9Z,12Z)/0:0) [Endoplasmic Reticulum Membrane]
4. LPA(18:2(9Z,12Z)/0:0) + Dihomo-gamma-Linolenoyl-CoA => Coenzyme A + PA(18:2(9Z,12Z)/20:3(8Z,11Z,14Z)); enzyme: 1-acylglycerol-3-phosphate O-acyltransferase 1
5. Water + PA(18:2(9Z,12Z)/20:3(8Z,11Z,14Z)) => DG(18:2(9Z,12Z)/20:3(8Z,11Z,14Z)/0:0) + Phosphate; enzyme: Lipin 2
6. DG(18:2(9Z,12Z)/20:3(8Z,11Z,14Z)/0:0) + Adrenoyl-CoA => Coenzyme A + TG(18:2(9Z,12Z)/20:3(8Z,11Z,14Z)/22:4(7Z,10Z,13Z,16Z)); enzyme: Diacylglycerol O-acyltransferase (Dgat1)

## Linked pathways
Glycolysis via Dihydroxyacetone phosphate